Cardiolipin Biosynthesis CL(18:4(6Z,9Z,12Z,15Z)/20:2(11Z,14Z)/18:0/18:1(9Z)) (SMP0246462)

Organism: Homo sapiens
Category: Metabolic

Summary
Cardiolipin (CL) is an important component of the inner mitochondrial membrane where it constitutes about 20% of the total lipid composition. It is essential for the optimal function of numerous enzymes that are involved in mitochondrial energy metabolism (Wikipedia). Cardiolipin biosynthesis occurs mainly in the mitochondria, but there also exists an alternative synthesis route for CDP-diacylglycerol that takes place in the endoplasmic reticulum. This second route may supplement this pathway. All membrane-localized enzymes are coloured dark green in the image. First, dihydroxyacetone phosphate (or glycerone phosphate) from glycolysis is used by the cytosolic enzyme glycerol-3-phosphate dehydrogenase [NAD(+)] to synthesize sn-glycerol 3-phosphate. Second, the mitochondrial outer membrane enzyme glycerol-3-phosphate acyltransferase esterifies an acyl-group to the sn-1 position of sn-glycerol 3-phosphate to form 1-acyl-sn-glycerol 3-phosphate (lysophosphatidic acid or LPA). Third, the enzyme 1-acyl-sn-glycerol-3-phosphate acyltransferase converts LPA into phosphatidic acid (PA or 1,2-diacyl-sn-glycerol 3-phosphate) by esterifying an acyl-group to the sn-2 position of the glycerol backbone. PA is then transferred to the inner mitochondrial membrane to continue cardiolipin synthesis. Fourth, magnesium-dependent phosphatidate cytidylyltransferase catalyzes the conversion of PA into CDP-diacylglycerol. Fifth, CDP-diacylglycerol--glycerol-3-phosphate 3-phosphatidyltransferase synthesizes phosphatidylglycerophosphate (PGP). Sixth, phosphatidylglycerophosphatase and protein-tyrosine phosphatase dephosphorylates PGP to form phosphatidylglycerol (PG). Last, cardiolipin synthase catalyzes the synthesis of cardiolipin by transferring a phosphatidyl group from a second CDP-diacylglycerol to PG. It requires a divalent metal cation cofactor.

Proteins
Glycerol-3-phosphate dehydrogenase [NAD(+)], cytoplasmic (GPD1, P21695); 1-Acyl-sn-glycerol-3-phosphate acyltransferase epsilon (AGPAT5, Q9NUQ2); Phosphatidate cytidylyltransferase 2 (CDS2, O95674); CDP-diacylglycerol--glycerol-3-phosphate 3-phosphatidyltransferase, mitochondrial (PGS1, Q32NB8); Phosphatidylglycerophosphatase and protein-tyrosine phosphatase 1 (PTPMT1, Q8WUK0); Cardiolipin synthase (CRLS1, Q9UJA2); Glycerol-3-phosphate acyltransferase

Genes in the diagram
GPAM

Metabolites
CDP-DG(18:0/18:1(9Z)); Coenzyme A; Cytidine monophosphate; Cytidine triphosphate; Dihydroxyacetone phosphate; Eicosadienoyl-CoA; Glycerol 3-phosphate; Hydrogen Ion; LysoPA(18:4(6Z,9Z,12Z,15Z)/0:0); NAD; NADH; PA(18:4(6Z,9Z,12Z,15Z)/20:2(11Z,14Z)); PG(16:0/16:0); Phosphate; Pyrophosphate; Stearidonoyl-CoA; Water

Reactions among these elements
1. Dihydroxyacetone phosphate + NADH => Glycerol 3-phosphate + NAD; enzyme: Glycerol-3-phosphate dehydrogenase [NAD(+)], cytoplasmic (GPD1)
2. Stearidonoyl-CoA + Glycerol 3-phosphate => Coenzyme A + LysoPA(18:4(6Z,9Z,12Z,15Z)/0:0); enzyme: Glycerol-3-phosphate acyltransferase (GPAM)
3. LysoPA(18:4(6Z,9Z,12Z,15Z)/0:0) + Eicosadienoyl-CoA => Coenzyme A + PA(18:4(6Z,9Z,12Z,15Z)/20:2(11Z,14Z)); enzyme: 1-Acyl-sn-glycerol-3-phosphate acyltransferase epsilon

References
PMID 16678169, PMID 21173190, PMID 22409430, PMID 16460752, PMID 24549054, PMID 7772607, PMID 14702039, PMID 17974005